bisabolene biosynthesis (engineered) in an organism or community that the file does not name
Subsystem of Oscillatoria-nigro-viridis (paromita98/RECONSTRUCTION-OF-GENOME-SCALE-METABOLIC-MODEL), a genome-scale metabolic model of an organism or community that the file does not name. It holds 4 reactions and 2 genes.

- Isopentenyldiphosphate ⇌ DMAPP in the cytosol. Isopentenyl-diphosphate delta3-delta2-isomerase (EC 5.3.3.2), encoded by NC_019729_1_4617876_4616920.
- Isopentenyldiphosphate + DMAPP ⇌ PPi + H+ + Geranyldiphosphate in the cytosol. Dimethylallyl-diphosphate:isopentenyl-diphosphate (EC 2.5.1.1), encoded by NC_019729_1_6341967_6342854.
- Isopentenyldiphosphate + Geranyldiphosphate → PPi + H+ + Farnesyldiphosphate in the cytosol. Geranyl-diphosphate:isopentenyl-diphosphate geranyltrans-transferase (EC 2.5.1.10), no gene assigned.
- Isopentenyl phosphate ⇌ DMAP in the cytosol. Isopentenyl phosphate isomerase (EC 5.3.3.2), encoded by NC_019729_1_4617876_4616920.

Genes: NC_019729_1_4617876_4616920, NC_019729_1_6341967_6342854